FNED7-bin-9_model_KBase_model (celawson87/reverseEcology): Terpenoid backbone biosynthesis
Organism: an organism or community that the file does not name
10 reactions and 7 genes.
The model file names no subsystems; reactions are grouped by the subsystem or pathway that their identifiers have in BiGG, VMH, KEGG or MetaCyc, so a group may be only a fragment of its pathway.

1. dimethyallyl diphosphate:NADP+ oxidoreductase, EC 1.17.1.2
   NADPH + H+ + 1-Hydroxy-2-methyl-2-butenyl 4-diphosphate => H2O + NADP + DMAPP  (cytosol_0)
   Genes: FNED7-bin-9.genome.CDS.2605

2. Dimethylallyl-diphosphate:isopentenyl-diphosphate, EC 2.5.1.1
   Isopentenyldiphosphate + DMAPP => PPi + H+ + Geranyldiphosphate  (cytosol_0)
   Genes: FNED7-bin-9.genome.CDS.2114

3. Geranyl-diphosphate:isopentenyl-diphosphate geranyltrans-transferase, EC 2.5.1.10
   Isopentenyldiphosphate + Geranyldiphosphate => PPi + H+ + Farnesyldiphosphate  (cytosol_0)
   Genes: ((FNED7-bin-9.genome.CDS.1744)) or ((FNED7-bin-9.genome.CDS.2114))

4. trans trans Farnesyl diphosphate isopentenyl diphosphate farnesyltranstransferase, EC 2.5.1.29
   Isopentenyldiphosphate + Farnesyldiphosphate => PPi + H+ + Geranylgeranyl diphosphate  (cytosol_0)
   Genes: ((FNED7-bin-9.genome.CDS.1744)) or ((FNED7-bin-9.genome.CDS.2114)) or ((FNED7-bin-9.genome.CDS.2112))

5. 1-Deoxy-D-xylulose-5-phosphate isomeroreductase, EC 1.1.1.267
   NADP + 2-C-methyl-D-erythritol4-phosphate <=> NADPH + H+ + 1-deoxy-D-xylulose5-phosphate  (cytosol_0)
   Genes: FNED7-bin-9.genome.CDS.1983

6. ATP 4 Cytidine 5 diphospho 2 C methyl D erythritol 2 phosphotransferase, EC 2.7.1.148
   ATP + 4--cytidine5-diphospho-2-C-methyl-D-erythritol <=> ADP + H+ + 2-phospho-4--cytidine5-diphospho-2-C-methyl-D-erythritol  (cytosol_0)
   Genes: FNED7-bin-9.genome.CDS.2657

7. 2 Phospho 4 cytidine 5 diphospho 2 C methyl D erythritol CMP lyase cyclizing, EC 4.6.1.12
   2-phospho-4--cytidine5-diphospho-2-C-methyl-D-erythritol <=> CMP + 2-C-methyl-D-erythritol2-4-cyclodiphosphate  (cytosol_0)
   Genes: FNED7-bin-9.genome.CDS.1359

8. 1-hydroxy-2-methyl-2-(E)-butenyl 4-diphosphate reductase (dmpp), EC 1.17.1.2
   NADH + H+ + 1-Hydroxy-2-methyl-2-butenyl 4-diphosphate => H2O + NAD + DMAPP  (cytosol_0)
   Genes: FNED7-bin-9.genome.CDS.2605

9. isopentenyl diphosphate NAD oxidoreductase, EC 1.17.1.2
   NADH + H+ + 1-Hydroxy-2-methyl-2-butenyl 4-diphosphate => H2O + NAD + Isopentenyldiphosphate  (cytosol_0)
   Genes: FNED7-bin-9.genome.CDS.2605

10. isopentenyl-diphosphate:NAD(P)+ oxidoreductase, EC 1.17.1.2
   NADPH + H+ + 1-Hydroxy-2-methyl-2-butenyl 4-diphosphate => H2O + NADP + Isopentenyldiphosphate  (cytosol_0)
   Genes: FNED7-bin-9.genome.CDS.2605